Path2Models BMID000000141082: Selenocompound metabolism
Organism: Melissococcus plutonius (strain ATCC 35311 / CIP 104052 / LMG 20360 / NCIMB 702443)
6 reactions and 6 genes.
The model assigns no subsystems; reactions are grouped by the KEGG pathway of their KEGG reaction, so a group may be only a fragment of its pathway. Arrows are two-way because the pipeline did not curate directions.

1. Hydrogen selenide:NADP+ oxidoreductase, EC 1.8.1.2, 1.8.1.9
   2 H(+) + 3 H2O + 3 NADP(+) + hydrogen selenide <-> 5 H(+) + selenous acid + 3 NADPH  (intracellular)
   Genes: MPTP_0552 or MPTP_0942 or MPTP_1771
   KEGG R03596

2. Selenomethionine:tRNAMet ligase (AMP-forming), EC 6.1.1.10
   diphosphate(3-) + AMP + Sem-tRNA(Met) <-> L-selenomethionine + ATP + tRNA(Met)  (intracellular)
   Genes: MPTP_0714
   KEGG R04773

3. L-selenocysteine selenide-lyase (L-alanine-forming), EC 4.4.1.16
   H(+) + L-alanine zwitterion + an oxidized electron acceptor + hydrogen selenide <-> AH2 + L-selenocysteine zwitterion  (intracellular)
   Genes: MPTP_1534
   KEGG R03599

4. Se-methyl-L-selenocysteine methaneselenol-lyase (deaminating; pyruvate-forming), EC 4.4.1.16
   H2O + Se-methyl-L-selenocysteine zwitterion <-> NH4(+) + pyruvate + methylselenol  (intracellular)
   Genes: MPTP_1534
   KEGG R09366

5. methaneselenol:NADP+ oxidoreductase, EC 1.8.1.9
   2 H2O + 2 NADP(+) + methylselenol <-> 2 H(+) + Methylselenic acid + 2 NADPH  (intracellular)
   Genes: MPTP_0552 or MPTP_0942 or MPTP_1771
   KEGG R09372

6. Selenocystathionine L-homocysteine-lyase (deaminating), EC 4.4.1.8
   2 H(+) + NH4(+) + pyruvate + selenohomocysteine <-> 2 H(+) + L-selenocystathionine + H2O  (intracellular)
   Genes: MPTP_0554
   KEGG R04941

Genes: MPTP_0552, MPTP_0942, MPTP_1771, MPTP_0714, MPTP_1534, MPTP_0554